Cardiolipin Biosynthesis CL(a-13:0/a-25:0/a-21:0/i-17:0)[rac] (SMP0371410)

Organism: Homo sapiens
Category: Metabolite Pathway / Metabolic

Description:
Cardiolipin (CL) is an important component of the inner mitochondrial membrane where it constitutes about 20% of the total lipid composition. It is essential for the optimal function of numerous enzymes that are involved in mitochondrial energy metabolism (Wikipedia). Cardiolipin biosynthesis occurs mainly in the mitochondria, but there also exists an alternative synthesis route for CDP-diacylglycerol that takes place in the endoplasmic reticulum. This second route may supplement this pathway. All membrane-localized enzymes are coloured dark green in the image. First, dihydroxyacetone phosphate (or glycerone phosphate) from glycolysis is used by the cytosolic enzyme glycerol-3-phosphate dehydrogenase [NAD(+)] to synthesize sn-glycerol 3-phosphate. Second, the mitochondrial outer membrane enzyme glycerol-3-phosphate acyltransferase esterifies an acyl-group to the sn-1 position of sn-glycerol 3-phosphate to form 1-acyl-sn-glycerol 3-phosphate (lysophosphatidic acid or LPA). Third, the enzyme 1-acyl-sn-glycerol-3-phosphate acyltransferase converts LPA into phosphatidic acid (PA or 1,2-diacyl-sn-glycerol 3-phosphate) by esterifying an acyl-group to the sn-2 position of the glycerol backbone. PA is then transferred to the inner mitochondrial membrane to continue cardiolipin synthesis. Fourth, magnesium-dependent phosphatidate cytidylyltransferase catalyzes the conversion of PA into CDP-diacylglycerol. Fifth, CDP-diacylglycerol--glycerol-3-phosphate 3-phosphatidyltransferase synthesizes phosphatidylglycerophosphate (PGP). Sixth, phosphatidylglycerophosphatase and protein-tyrosine phosphatase dephosphorylates PGP to form phosphatidylglycerol (PG). Last, cardiolipin synthase catalyzes the synthesis of cardiolipin by transferring a phosphatidyl group from a second CDP-diacylglycerol to PG. It requires a divalent metal cation cofactor.

Reactions among these elements:
1. Dihydroxyacetone phosphate + NADH => Glycerol 3-phosphate + NAD; catalyst: Glycerol-3-phosphate dehydrogenase [NAD(+)], cytoplasmic (GPD1)
2. Anteisotridecanoyl-CoA + Glycerol 3-phosphate => Coenzyme A + LysoPA(a-13:0/0:0); catalyst: Glycerol-3-phosphate acyltransferase (GPAM)
3. LysoPA(a-13:0/0:0) + Anteisopentacosanoyl-CoA => PA(a-13:0/a-25:0) + Coenzyme A; catalyst: 1-Acyl-sn-glycerol-3-phosphate acyltransferase epsilon (AGPAT5)
4. Cytidine triphosphate + PA(a-13:0/a-25:0) => Pyrophosphate + CDP-DG(a-13:0/a-25:0); catalyst: Phosphatidate cytidylyltransferase 2 (CDS2)
5. CDP-DG(a-13:0/a-25:0) + Glycerol 3-phosphate => PGP(a-13:0/a-25:0) + Cytidine monophosphate; catalyst: CDP-diacylglycerol--glycerol-3-phosphate 3-phosphatidyltransferase, mitochondrial (PGS1)

Proteins:
Glycerol-3-phosphate dehydrogenase [NAD(+)], cytoplasmic (GPD1, P21695); 1-Acyl-sn-glycerol-3-phosphate acyltransferase epsilon (AGPAT5, Q9NUQ2); Phosphatidate cytidylyltransferase 2 (CDS2, O95674); CDP-diacylglycerol--glycerol-3-phosphate 3-phosphatidyltransferase, mitochondrial (PGS1, Q32NB8); Phosphatidylglycerophosphatase and protein-tyrosine phosphatase 1 (PTPMT1, Q8WUK0); Cardiolipin synthase (CRLS1, Q9UJA2); Glycerol-3-phosphate acyltransferase

Genes in the diagram:
GPAM

Metabolites:
Anteisopentacosanoyl-CoA; Anteisotridecanoyl-CoA; CDP-DG(a-13:0/a-25:0); CDP-DG(a-21:0/i-17:0); Coenzyme A; Cytidine monophosphate; Cytidine triphosphate; Dihydroxyacetone phosphate; Glycerol 3-phosphate; Hydrogen Ion; LysoPA(a-13:0/0:0); NAD; NADH; PA(a-13:0/a-25:0); PG(16:0/16:0); PGP(a-13:0/a-25:0); Phosphate; Pyrophosphate; Water

References:
PMID 16678169, PMID 21173190, PMID 22409430, PMID 16460752, PMID 24549054, PMID 7772607, PMID 14702039, PMID 17974005